A KEGG organism pathway
Organism: Nicoliella spurrieriana (Prokaryotes > Bacteria > Bacilli > Nicoliella)
The steps and any description are KEGG's general ones. This genome's genes are matched to them by orthology.

[Reaction sequence 1]
1. beta-D-Glucose 6-phosphate <=> D-Glucono-1,5-lactone 6-phosphate. beta-D-Glucose 6-phosphate + NADP+ <=> D-Glucono-1,5-lactone 6-phosphate + NADPH + H+ (R02736, EC 1.1.1.363, 1.1.1.49). Catalysed by glucose-6-phosphate 1-dehydrogenase: zwf (MOO44_03175). Alternatively: beta-D-Glucose 6-phosphate + NAD+ <=> D-Glucono-1,5-lactone 6-phosphate + NADH + H+ (R10907, EC 1.1.1.363). Catalysed by glucose-6-phosphate 1-dehydrogenase: zwf.
2. D-Glucono-1,5-lactone 6-phosphate <=> 6-Phospho-D-gluconate. D-Glucono-1,5-lactone 6-phosphate + H2O <=> 6-Phospho-D-gluconate (R02035, EC 3.1.1.31). Catalysed by 6-phosphogluconolactonase: MOO44_04915.
3. 6-Phospho-D-gluconate <=> D-Ribulose 5-phosphate. 6-Phospho-D-gluconate + NADP+ <=> D-Ribulose 5-phosphate + CO2 + NADPH + H+ (R01528, EC 1.1.1.44). Catalysed by 6-phosphogluconate dehydrogenase: gndA (MOO44_03180). Alternatively: 6-Phospho-D-gluconate + NAD+ <=> D-Ribulose 5-phosphate + CO2 + NADH + H+ (R10221, EC 1.1.1.343). Catalysed by 6-phosphogluconate dehydrogenase: gndA.

[Reaction sequence 2]
1. D-Fructose 6-phosphate <=> D-arabino-Hex-3-ulose 6-phosphate. D-arabino-Hex-3-ulose 6-phosphate <=> D-Fructose 6-phosphate (R05339, EC 5.3.1.27). Catalysed by 6-phospho-3-hexuloisomerase: MOO44_01765.
2. D-arabino-Hex-3-ulose 6-phosphate <=> D-Ribulose 5-phosphate. D-Ribulose 5-phosphate + Formaldehyde <=> D-arabino-Hex-3-ulose 6-phosphate (R05338, EC 4.1.2.43). Catalysed by 3-hexulose-6-phosphate synthase: hxlA (MOO44_01770).
3. D-Ribulose 5-phosphate <=> D-Ribose 5-phosphate. D-Ribose 5-phosphate <=> D-Ribulose 5-phosphate (R01056, EC 5.3.1.6). Catalysed by ribose 5-phosphate isomerase A: rpiA (MOO44_02300).

[Reaction sequence 3]
1. Acetyl-CoA <=> Acetyl phosphate. Acetyl-CoA + Orthophosphate <=> CoA + Acetyl phosphate (R00230, EC 2.3.1.8). Catalysed by phosphate acetyltransferase: pta (MOO44_01935).
2. Acetyl phosphate <=> Acetate. ATP + Acetate <=> ADP + Acetyl phosphate (R00315, EC 2.7.2.1). Catalysed by acetate kinase: MOO44_07825.

[Reaction sequence 4 (genes listed for only part of it)]
1. beta-D-Glucose 6-phosphate <=> D-Glucono-1,5-lactone 6-phosphate. Reaction R02736 (zwf), as in step 1 of reaction sequence 1. Alternatively: Reaction R10907 (zwf), as in step 1 of reaction sequence 1.
2. D-Glucono-1,5-lactone 6-phosphate <=> 6-Phospho-D-gluconate. Reaction R02035 (MOO44_04915), as in step 2 of reaction sequence 1.
3. 6-Phospho-D-gluconate <=> D-Ribulose 5-phosphate. Reaction R01528 (gndA), as in step 3 of reaction sequence 1. Alternatively: Reaction R10221 (gndA), as in step 3 of reaction sequence 1.
4. D-Ribulose 5-phosphate <=> D-Xylulose 5-phosphate (R01529, EC 5.1.3.1). Catalysed by ribulose-phosphate 3-epimerase: rpe (MOO44_07065).
5. From the product of step 3: D-Ribulose 5-phosphate <=> D-Ribose 5-phosphate. Reaction R01056 (rpiA), as in step 3 of reaction sequence 2.
6. D-Ribose 5-phosphate + D-Xylulose 5-phosphate <=> Sedoheptulose 7-phosphate + D-Glyceraldehyde 3-phosphate. Reaction R01641. No gene is listed for this step.
7. Sedoheptulose 7-phosphate + D-Glyceraldehyde 3-phosphate <=> D-Erythrose 4-phosphate + D-Fructose 6-phosphate. Reaction R08575. No gene is listed for this step.
8. D-Erythrose 4-phosphate + D-Xylulose 5-phosphate <=> D-Fructose 6-phosphate + D-Glyceraldehyde 3-phosphate. Reaction R01067. No gene is listed for this step.
9. D-Fructose 6-phosphate <=> alpha-D-Glucose 6-phosphate. alpha-D-Glucose 6-phosphate <=> D-Fructose 6-phosphate (R13199, EC 5.3.1.9). Catalysed by glucose-6-phosphate isomerase: MOO44_03735.
10. alpha-D-Glucose 6-phosphate <=> beta-D-Glucose 6-phosphate (R02739, EC 5.3.1.9). Catalysed by glucose-6-phosphate isomerase: MOO44_03735.

[Further reactions]
  Acetyl-CoA <=> Malonyl-CoA. ATP + Acetyl-CoA + HCO3- <=> ADP + Orthophosphate + Malonyl-CoA (R00742, EC 6.4.1.2). Catalysed by acetyl-CoA carboxylase, biotin carboxylase subunit: MOO44_04560, MOO44_06790; acetyl-CoA carboxylase carboxyl transferase subunit alpha: MOO44_04570; acetyl-CoA carboxylase carboxyl transferase subunit beta: accD (MOO44_04565); acetyl-CoA carboxylase biotin carboxyl carrier protein: MOO44_04550.
  Fumarate <=> (S)-Malate. (S)-Malate <=> Fumarate + H2O (R01082, EC 4.2.1.2). Catalysed by fumarate hydratase, class II: MOO44_04200.
  Acetoacetyl-CoA <=> Acetyl-CoA. 2 Acetyl-CoA <=> CoA + Acetoacetyl-CoA (R00238, EC 2.3.1.9). Catalysed by acetyl-CoA C-acetyltransferase: MOO44_03210.
  3-Phospho-D-glycerate <=> 3-Phospho-D-glyceroyl phosphate. ATP + 3-Phospho-D-glycerate <=> ADP + 3-Phospho-D-glyceroyl phosphate (R01512, EC 2.7.2.3). Catalysed by phosphoglycerate kinase: MOO44_01975.
  3-Phospho-D-glyceroyl phosphate <=> D-Glyceraldehyde 3-phosphate. D-Glyceraldehyde 3-phosphate + Orthophosphate + NAD+ <=> 3-Phospho-D-glyceroyl phosphate + NADH + H+ (R01061, EC 1.2.1.12). Catalysed by glyceraldehyde 3-phosphate dehydrogenase (phosphorylating): gap (MOO44_01980).
  D-Glyceraldehyde 3-phosphate <=> Glycerone phosphate (R01015, EC 5.3.1.1). Catalysed by triosephosphate isomerase (TIM): tpiA (MOO44_01970).
  5-Aminopentanoate <=> 5-Oxopentanoate. 5-Aminopentanoate + 2-Oxoglutarate <=> 5-Oxopentanoate + L-Glutamate (R02274, EC 2.6.1.48). Catalysed by 4-aminobutyrate aminotransferase / (S)-3-amino-2-methylpropionate transaminase / 5-aminovalerate transaminase: MOO44_01560.
  Glycine <=> L-Serine. 5,10-Methylenetetrahydrofolate + Glycine + H2O <=> Tetrahydrofolate + L-Serine (R00945, EC 2.1.2.1). Catalysed by glycine hydroxymethyltransferase: MOO44_00280, MOO44_08240.
  2-Phospho-D-glycerate <=> Phosphoenolpyruvate. 2-Phospho-D-glycerate <=> Phosphoenolpyruvate + H2O (R00658, EC 4.2.1.11). Catalysed by enolase 1/2/3: eno (MOO44_01965), eno (MOO44_08465).
  Formate + Tetrahydrofolate <=> 10-Formyltetrahydrofolate. Tetrahydrofolate + Formate + ATP <=> ADP + Orthophosphate + 10-Formyltetrahydrofolate (R00943, EC 6.3.4.3). Catalysed by formate--tetrahydrofolate ligase: MOO44_06850.
  10-Formyltetrahydrofolate <=> 5,10-Methenyltetrahydrofolate. 5,10-Methenyltetrahydrofolate + H2O <=> 10-Formyltetrahydrofolate + H+ (R01655, EC 3.5.4.9). Catalysed by methylenetetrahydrofolate dehydrogenase (NADP+) / methenyltetrahydrofolate cyclohydrolase: MOO44_07145.
  5,10-Methenyltetrahydrofolate <=> 5,10-Methylenetetrahydrofolate. 5,10-Methylenetetrahydrofolate + NADP+ <=> 5,10-Methenyltetrahydrofolate + NADPH (R01220, EC 1.5.1.5). Catalysed by methylenetetrahydrofolate dehydrogenase (NADP+) / methenyltetrahydrofolate cyclohydrolase: MOO44_07145.
  5,10-Methylenetetrahydrofolate <=> 5-Methyltetrahydrofolate. 5-Methyltetrahydrofolate + NAD+ <=> 5,10-Methylenetetrahydrofolate + NADH + H+ (R07168, EC 1.5.1.54). Catalysed by methylenetetrahydrofolate reductase (NADH): metF (MOO44_00830).
  L-Aspartate <=> 4-Phospho-L-aspartate. ATP + L-Aspartate <=> ADP + 4-Phospho-L-aspartate (R00480, EC 2.7.2.4). Catalysed by aspartate kinase: MOO44_00780, MOO44_04850.
  4-Phospho-L-aspartate <=> L-Aspartate 4-semialdehyde. L-Aspartate 4-semialdehyde + Orthophosphate + NADP+ <=> 4-Phospho-L-aspartate + NADPH + H+ (R02291, EC 1.2.1.11). Catalysed by aspartate-semialdehyde dehydrogenase: MOO44_04885.
  Glycolate <=> Glyoxylate. Glycolate + Oxygen <=> Glyoxylate + Hydrogen peroxide (R00475, EC 1.1.3.15). Catalysed by glycolate dehydrogenase FAD-linked subunit: MOO44_00185.
  Glycolate <=> Glyoxylate. Glycolate + Acceptor <=> Glyoxylate + Reduced acceptor (R00476, EC 1.1.99.14). Catalysed by glycolate dehydrogenase FAD-linked subunit: MOO44_00185.
  Pyruvate <=> Phosphoenolpyruvate. ATP + Pyruvate <=> ADP + Phosphoenolpyruvate (R00200, EC 2.7.1.40). Catalysed by pyruvate kinase: pyk (MOO44_06570).
  4-Aminobutanoate <=> Succinate semialdehyde. 4-Aminobutanoate + 2-Oxoglutarate <=> Succinate semialdehyde + L-Glutamate (R01648, EC 2.6.1.19). Catalysed by 4-aminobutyrate aminotransferase / (S)-3-amino-2-methylpropionate transaminase / 5-aminovalerate transaminase: MOO44_01560.
  3-Phospho-D-glycerate <=> 3-Phosphonooxypyruvate. 3-Phospho-D-glycerate + NAD+ <=> 3-Phosphonooxypyruvate + NADH + H+ (R01513, EC 1.1.1.95). Catalysed by D-3-phosphoglycerate dehydrogenase / 2-oxoglutarate reductase: MOO44_03415.
  D-Fructose 6-phosphate <=> D-Erythrose 4-phosphate. D-Fructose 6-phosphate + Orthophosphate <=> Acetyl phosphate + D-Erythrose 4-phosphate + H2O (R00761, EC 4.1.2.22). Catalysed by xylulose-5-phosphate/fructose-6-phosphate phosphoketolase: MOO44_03085.
  D-Ribose 5-phosphate <=> 5-Phospho-alpha-D-ribose 1-diphosphate. ATP + D-Ribose 5-phosphate <=> AMP + 5-Phospho-alpha-D-ribose 1-diphosphate (R01049, EC 2.7.6.1). Catalysed by ribose-phosphate pyrophosphokinase: MOO44_02565.
  L-Serine <=> 5,10-Methylenetetrahydromethanopterin. L-Serine + 5,6,7,8-Tetrahydromethanopterin <=> 5,10-Methylenetetrahydromethanopterin + Glycine + H2O (R09099, EC 2.1.2.1). Catalysed by glycine hydroxymethyltransferase: MOO44_00280, MOO44_08240.
  2-Phospho-D-glycerate <=> 3-Phospho-D-glycerate (R01518, EC 5.4.2.11). Catalysed by 2,3-bisphosphoglycerate-dependent phosphoglycerate mutase: MOO44_02310, MOO44_02705.
  alpha-D-Glucose 6-phosphate <=> beta-D-Fructose 6-phosphate (R02740, EC 5.3.1.9). Catalysed by glucose-6-phosphate isomerase: MOO44_03735.
  D-Gluconic acid <=> 6-Phospho-D-gluconate. ATP + D-Gluconic acid <=> ADP + 6-Phospho-D-gluconate (R01737, EC 2.7.1.12). Catalysed by gluconokinase: gntK (MOO44_05610).
  L-Aspartate 4-semialdehyde <=> (2S,4S)-4-Hydroxy-2,3,4,5-tetrahydrodipicolinate. L-Aspartate 4-semialdehyde + Pyruvate <=> (2S,4S)-4-Hydroxy-2,3,4,5-tetrahydrodipicolinate + H2O (R10147, EC 4.3.3.7). Catalysed by 4-hydroxy-tetrahydrodipicolinate synthase: dapA (MOO44_04870).
  2-Oxohept-3-enedioate <=> 2,4-Dihydroxyhept-2-enedioate. 2-Oxohept-3-enedioate + H2O <=> 2,4-Dihydroxyhept-2-enedioate (R04132, EC 4.2.1.-). Catalysed by 2-oxo-hept-3-ene-1,7-dioate hydratase: MOO44_01395.
  (S)-Allantoin <=> Allantoate. (S)-Allantoin + H2O <=> Allantoate (R02425, EC 3.5.2.5). Catalysed by allantoinase: allB (MOO44_01715).
  Ammonia <=> L-Glutamine. ATP + L-Glutamate + Ammonia <=> ADP + Orthophosphate + L-Glutamine (R00253, EC 6.3.1.2). Catalysed by glutamine synthetase: glnA (MOO44_07240).
  3'-Phosphoadenylyl sulfate <=> Adenylyl sulfate. 3'-Phosphoadenylyl sulfate + H2O <=> Adenylyl sulfate + Orthophosphate (R00508, EC 3.1.3.7). Catalysed by bifunctional oligoribonuclease and PAP phosphatase NrnA: MOO44_07955.
  O-Succinyl-L-homoserine + Hydrogen sulfide <=> L-Homocysteine + Succinate (R01288, EC 2.5.1.48). Catalysed by cystathionine gamma-synthase: MOO44_00930.
  D-Glucose 1-phosphate <=> UDP-glucose. UTP + D-Glucose 1-phosphate <=> Diphosphate + UDP-glucose (R00289, EC 2.7.7.9). Catalysed by UTP--glucose-1-phosphate uridylyltransferase: galU (MOO44_02035).
  (R)-Lactate <=> Pyruvate. (R)-Lactate + NAD+ <=> Pyruvate + NADH + H+ (R00704, EC 1.1.1.28). Catalysed by D-lactate dehydrogenase: MOO44_04645, MOO44_06270.
  Ethanol <=> Acetaldehyde. Ethanol + NAD+ <=> Acetaldehyde + NADH + H+ (R00754, EC 1.1.1.1). Catalysed by alcohol dehydrogenase, propanol-preferring: adhP (MOO44_02945).
  beta-D-Glucose <=> D-Glucono-1,5-lactone. beta-D-Glucose + NAD+ <=> D-Glucono-1,5-lactone + NADH + H+ (R01520, EC 1.1.1.47). Catalysed by glucose 1-dehydrogenase: MOO44_01850.
  beta-D-Glucose <=> D-Glucono-1,5-lactone. beta-D-Glucose + NADP+ <=> D-Glucono-1,5-lactone + NADPH + H+ (R01521, EC 1.1.1.47). Catalysed by glucose 1-dehydrogenase: MOO44_01850.
  beta-D-Glucose <=> beta-D-Glucose 6-phosphate. ATP + beta-D-Glucose <=> ADP + beta-D-Glucose 6-phosphate (R01600, EC 2.7.1.2). Catalysed by glucokinase: MOO44_07270.
  alpha-D-Glucose <=> alpha-D-Glucose 6-phosphate. ATP + alpha-D-Glucose <=> ADP + alpha-D-Glucose 6-phosphate (R01786, EC 2.7.1.2). Catalysed by glucokinase: MOO44_07270.
  D-Glucose 1-phosphate <=> alpha-D-Glucose 6-phosphate (R00959, EC 5.4.2.2). Catalysed by phosphoglucomutase: MOO44_04525.
  Benzoyl phosphate <=> Benzoate. Benzoyl phosphate + H2O <=> Benzoate + Orthophosphate (R01421, EC 3.6.1.7). Catalysed by acylphosphatase: MOO44_07345.
  L-Homoserine <=> O-Phospho-L-homoserine. ATP + L-Homoserine <=> ADP + O-Phospho-L-homoserine (R01771, EC 2.7.1.39). Catalysed by homoserine kinase: thrB (MOO44_00765).
  O-Phospho-L-homoserine <=> L-Threonine. O-Phospho-L-homoserine + H2O <=> L-Threonine + Orthophosphate (R01466, EC 4.2.3.1). Catalysed by threonine synthase: thrC (MOO44_00770).
  L-Homoserine <=> L-Aspartate 4-semialdehyde. L-Homoserine + NAD+ <=> L-Aspartate 4-semialdehyde + NADH + H+ (R01773, EC 1.1.1.3). Catalysed by homoserine dehydrogenase: MOO44_00775.
  L-Homoserine <=> L-Aspartate 4-semialdehyde. L-Homoserine + NADP+ <=> L-Aspartate 4-semialdehyde + NADPH + H+ (R01775, EC 1.1.1.3). Catalysed by homoserine dehydrogenase: MOO44_00775.
  L-Homoserine <=> O-Succinyl-L-homoserine. Succinyl-CoA + L-Homoserine <=> CoA + O-Succinyl-L-homoserine (R01777, EC 2.3.1.46). Catalysed by homoserine O-succinyltransferase/O-acetyltransferase: MOO44_00920.
  (S)-Lactate <=> Pyruvate. (S)-Lactate + NAD+ <=> Pyruvate + NADH + H+ (R00703, EC 1.1.1.27). Catalysed by L-lactate dehydrogenase: MOO44_00665, MOO44_02470, MOO44_03675, MOO44_07540.
  (S)-Lactate <=> (S)-Malate. (S)-Malate <=> (S)-Lactate + CO2 (R11074, EC 4.1.1.101). Catalysed by malolactic enzyme: MOO44_04270.
  N-Succinyl-LL-2,6-diaminoheptanedioate <=> LL-2,6-Diaminoheptanedioate. N-Succinyl-LL-2,6-diaminoheptanedioate + H2O <=> Succinate + LL-2,6-Diaminoheptanedioate (R02734, EC 3.5.1.18). Catalysed by succinyl-diaminopimelate desuccinylase: MOO44_00125.
  LL-2,6-Diaminoheptanedioate <=> meso-2,6-Diaminoheptanedioate (R02735, EC 5.1.1.7). Catalysed by diaminopimelate epimerase: dapF (MOO44_04845).
  meso-2,6-Diaminoheptanedioate <=> L-Lysine. meso-2,6-Diaminoheptanedioate <=> L-Lysine + CO2 (R00451, EC 4.1.1.20). Catalysed by diaminopimelate decarboxylase: lysA (MOO44_04855).
  2-Carboxy-2,5-dihydro-5-oxofuran-2-acetate <=> 2-Oxo-2,3-dihydrofuran-5-acetate. 2-Carboxy-2,5-dihydro-5-oxofuran-2-acetate <=> 2-Oxo-2,3-dihydrofuran-5-acetate + CO2 (R03470, EC 4.1.1.44). Catalysed by 4-carboxymuconolactone decarboxylase: MOO44_04130.
  O-Phospho-L-serine <=> 3-Phosphonooxypyruvate. O-Phospho-L-serine + 2-Oxoglutarate <=> 3-Phosphonooxypyruvate + L-Glutamate (R04173, EC 2.6.1.52). Catalysed by phosphoserine aminotransferase: serC (MOO44_03410).
  2,3,4,5-Tetrahydrodipicolinate <=> (2S,4S)-4-Hydroxy-2,3,4,5-tetrahydrodipicolinate. 2,3,4,5-Tetrahydrodipicolinate + NAD+ + H2O <=> (2S,4S)-4-Hydroxy-2,3,4,5-tetrahydrodipicolinate + NADH + H+ (R04198, EC 1.17.1.8). Catalysed by 4-hydroxy-tetrahydrodipicolinate reductase: dapB (MOO44_04875).
  2,3,4,5-Tetrahydrodipicolinate <=> (2S,4S)-4-Hydroxy-2,3,4,5-tetrahydrodipicolinate. 2,3,4,5-Tetrahydrodipicolinate + NADP+ + H2O <=> (2S,4S)-4-Hydroxy-2,3,4,5-tetrahydrodipicolinate + NADPH + H+ (R04199, EC 1.17.1.8). Catalysed by 4-hydroxy-tetrahydrodipicolinate reductase: dapB.
  2,3,4,5-Tetrahydrodipicolinate <=> N-Succinyl-2-L-amino-6-oxoheptanedioate. Succinyl-CoA + 2,3,4,5-Tetrahydrodipicolinate + H2O <=> CoA + N-Succinyl-2-L-amino-6-oxoheptanedioate (R04365, EC 2.3.1.117). Catalysed by 2,3,4,5-tetrahydropyridine-2,6-dicarboxylate N-succinyltransferase: dapD (MOO44_04860).
  N-Succinyl-LL-2,6-diaminoheptanedioate <=> N-Succinyl-2-L-amino-6-oxoheptanedioate. N-Succinyl-LL-2,6-diaminoheptanedioate + 2-Oxoglutarate <=> N-Succinyl-2-L-amino-6-oxoheptanedioate + L-Glutamate (R04475, EC 2.6.1.17). Catalysed by acetylornithine/N-succinyldiaminopimelate aminotransferase: MOO44_03815.
  trans-3-Chloro-2-propene-1-ol <=> trans-3-Chloroallyl aldehyde. trans-3-Chloro-2-propene-1-ol + NAD+ <=> trans-3-Chloroallyl aldehyde + NADH + H+ (R05233, EC 1.1.1.1). Catalysed by alcohol dehydrogenase, propanol-preferring: adhP.
  cis-3-Chloro-2-propene-1-ol <=> cis-3-Chloroallyl aldehyde. cis-3-Chloro-2-propene-1-ol + NAD+ <=> cis-3-Chloroallyl aldehyde + NADH + H+ (R05234, EC 1.1.1.1). Catalysed by alcohol dehydrogenase, propanol-preferring: adhP.
  1-Hydroxymethylnaphthalene <=> 1-Naphthaldehyde. 1-Hydroxymethylnaphthalene + NAD+ <=> 1-Naphthaldehyde + NADH + H+ (R06917, EC 1.1.1.1). Catalysed by alcohol dehydrogenase, propanol-preferring: adhP.
  (2-Naphthyl)methanol <=> 2-Naphthaldehyde. (2-Naphthyl)methanol + NAD+ <=> 2-Naphthaldehyde + NADH + H+ (R06927, EC 1.1.1.1). Catalysed by alcohol dehydrogenase, propanol-preferring: adhP.

The pathway described above: Microbial metabolism in diverse environments - Nicoliella spurrieriana
KEGG pathway lbe01120
Class: Pathway map

[Modules complete in this genome]
  Pentose phosphate pathway, oxidative phase, glucose-6P => ribulose-5P (M00006)
  Phosphate acetyltransferase-acetate kinase pathway, acetyl-CoA => acetate (M00579)
  Pentose phosphate pathway, archaea, fructose-6P => ribose-5P (M00580)
